One subsystem of 904144.3 (emmamglass/Gardnerella_Pangenome), a genome-scale metabolic model of Gardnerella greenwoodii 101: 67 reactions and 71 genes.
The model file names no subsystems; reactions are grouped by the subsystem or pathway that their identifiers have in BiGG, VMH, KEGG or MetaCyc, so a group may be only a fragment of its pathway.
The model names genes by KEGG entries, such as opr:Ocepr_0567. These are probably homologs, not this organism's own genes.

reaction | equation | compartment | EC | gene rule | PMID
3.6.4.9-RXN | H2O + ATP -> ADP + Phosphate + H+ | cytosol | 3.6.1.15, 3.6.1.3, 3.6.1.5 | opr:Ocepr_0567 or cki:Calkr_2296 or saf:SULAZ_1426 or mbur:EQU24_09900 | -
Adenylokinase | ATP + AMP + H+ <-> 2 ADP | cytosol | 2.7.4.3 | gva:HMPREF0424_0272 | -
Deoxyadenosine 5'-Triphosphate:Dna Deoxynucleotidyltransferase (Dna-Directed) | PPi -> dATP | cytosol | 2.7.7.7 | hho:HydHO_0530 or ptn:PTRA_a2433 or gva:HMPREF0424_0468 or gva:HMPREF0424_0617 or gva:HMPREF0424_1271 or gva:HMPREF0424_0126 or mrb:Mrub_2285 or gva:HMPREF0424_0941 or gva:HMPREF0424_0044 or gva:HMPREF0424_1114 or stek:AXG53_12625 or sti:Sthe_0940 or sphd:HY78_02190 | -
dATP:pyruvate 2-O-phosphotransferase | Phosphoenolpyruvate + H+ + dADP <-> Pyruvate + dATP | cytosol | 2.7.1.40 | gva:HMPREF0424_0607 | -
GTP:pyruvate 2-O-phosphotransferase | GDP + Phosphoenolpyruvate + H+ <-> Pyruvate + GTP | cytosol | 2.7.1.40 | gva:HMPREF0424_0607 | -
dATP:pyruvate O2-phosphotransferase | dGDP + Phosphoenolpyruvate + H+ <-> Pyruvate + dGTP | cytosol | 2.7.1.40 | gva:HMPREF0424_0607 | -
2'-Deoxyguanosine 5'-triphosphate diphosphohydrolase | H2O + dGTP -> PPi + 2 H+ + dGMP | cytosol | 3.6.1.-, 3.6.1.19 | cst:CLOST_0588 or gva:HMPREF0424_0340 | -
2'-Deoxyguanosine 5'-monophosphate phosphohydrolase | dGMP + H2O -> Deoxyguanosine + Phosphate | cytosol | 3.1.3.5 | bana:BARAN1_0251 | -
dGTP triphosphohydrolase | H2O + dGTP <-> Triphosphate + Deoxyguanosine + H+ | cytosol | 3.1.5.1 | gva:HMPREF0424_1051 | -
Dgmp Phosphotransferase | ATP + H+ + dGMP <-> ADP + dGDP | cytosol | 2.7.4.12, 2.7.4.8 | gva:HMPREF0424_0915 | -
2'-Deoxyguanosine 5'-diphosphate:oxidized-thioredoxin | GDP + trdrd <-> H2O + dGDP + trdox | cytosol | 1.17.4.1 | gvg:HMPREF0421_21333 or gvg:HMPREF0421_21332 or mev:Metev_0772 | -
2'-Deoxyadenosine 5'-diphosphate:oxidized-thioredoxin | ADP + trdrd <-> H2O + dADP + trdox | cytosol | 1.17.4.1 | gvg:HMPREF0421_21333 or gvg:HMPREF0421_21332 or mev:Metev_0772 | -
Atp:Damp Phosphotransferase | dAMP + ATP + H+ <-> dADP + ADP | cytosol | 2.7.4.11, 2.7.4.3 | gva:HMPREF0424_0272 | -
Deoxyguanosine 5'-Triphosphate:Dna Deoxynucleotidyltransferase (Dna-Directed) | PPi -> dGTP | cytosol | 2.7.7.7 | hho:HydHO_0530 or ptn:PTRA_a2433 or gva:HMPREF0424_0468 or gva:HMPREF0424_0617 or gva:HMPREF0424_1271 or gva:HMPREF0424_0126 or mrb:Mrub_2285 or gva:HMPREF0424_0941 or gva:HMPREF0424_0044 or gva:HMPREF0424_1114 or stek:AXG53_12625 or sti:Sthe_0940 or sphd:HY78_02190 | -
Phosphoribosylaminoimidazole-Succinocarboxamide Synthetase | 5'-Phosphoribosyl-4-carboxy-5-aminoimidazole + ATP + L-Aspartate -> SAICAR + ADP + Phosphate + 2 H+ | cytosol | 6.3.2.6 | gva:HMPREF0424_1030 | -
6-N-(1,2-Dicarboxyethyl)Amp Amp-Lyase | SAICAR <-> Fumarate + AICAR | cytosol | 4.3.2.2 | gva:HMPREF0424_0707 | -
6-N-(1,2-dicarboxyethyl)AMP AMP-lyase | Adenylosuccinate <-> AMP + Fumarate | cytosol | 4.3.2.2 | gva:HMPREF0424_0707 | -
10-Formyltetrahydrofolate:5'-phosphoribosyl-5-amino-4- | 10-Formyltetrahydrofolate + AICAR <-> Tetrahydrofolate + FAICAR | cytosol | 2.1.2.3 | gva:HMPREF0424_0832 | -
Phosphoribosylglycinamide Formyltransferase | 10-Formyltetrahydrofolate + GAR <-> H+ + Tetrahydrofolate + N-Formyl-GAR | cytosol | 2.1.2.2 | gva:HMPREF0424_1029 | -
Phosphoribosylformylglycinamidine Synthase | H2O + ATP + L-Glutamine + N-Formyl-GAR -> ADP + Phosphate + L-Glutamate + H+ + 5'-Phosphoribosylformylglycinamidine | cytosol | 6.3.5.3 | gva:HMPREF0424_1031 | -
Phosphoribosylformylglycinamidine Cyclo-Ligase | 5'-Phosphoribosylformylglycinamidine + ATP <-> AIR + ADP + Phosphate + H+ | cytosol | 6.3.3.1 | ruk:A4V00_16220 or gva:HMPREF0424_1033 or erm:EYR00_11420 or clt:CM240_2724 | -
5-Amino-1-(5-Phospho-D-Ribosyl)Imidazole:Carbon-Dioxide Ligase (Adp-Forming) | ATP + H2CO3 + AIR -> 5-phosphoribosyl-5-carboxyaminoimidazole + ADP + Phosphate + 2 H+ | cytosol | 6.3.4.18 | gva:HMPREF0424_1039 | -
IMP 1,2-hydrolase (decyclizing) | FAICAR -> H2O + IMP | cytosol | 2.1.2.3, 3.5.4.10 | gva:HMPREF0424_0832 | -
5'-AMP nucleotidase | IMP + H2O <-> Inosine + Phosphate | cytosol | 3.1.3.5, 3.1.3.99 | bana:BARAN1_0251 | -
Inosinase | H2O + Inosine <-> HYXN + beta-D-Ribofuranose | cytosol | 3.2.2.1, 3.2.2.2 | gva:HMPREF0424_0577 or gvg:HMPREF0421_21146 | -
Hypoxanthine Phosphoribosyltransferase | PRPP + HYXN -> PPi + H+ + IMP | cytosol | 2.4.2.8 | gva:HMPREF0424_1133 | -
ADENYLOSUCCINATE-SYNTHASE-RXN | GTP + L-Aspartate + IMP -> Adenylosuccinate + Phosphate + GDP + 2 H+ | cytosol | 6.3.4.4 | gva:HMPREF0424_0115 | -
IMP dehydrogenase | H2O + NAD + IMP <-> NADH + H+ + XMP | cytosol | 1.1.1.205 | gva:HMPREF0424_1082 or gva:HMPREF0424_0814 | -
Xanthosine 5'-Phosphate Phosphohydrolase | XMP + H2O -> Xanthosine + Phosphate | cytosol | 3.1.3.5 | bana:BARAN1_0251 | -
RXN0-363 | H2O + Xanthosine <-> XAN + D-Ribose | cytosol | 3.2.2.1, 3.2.2.8 | gva:HMPREF0424_0577 or gvg:HMPREF0421_21146 | -
Xmp:Pyrophosphate Phosphoribosyltransferase | PRPP + XAN -> PPi + H+ + XMP | cytosol | 2.4.2.22, 2.4.2.8 | gva:HMPREF0424_1133 or gva:HMPREF0424_0364 | -
Gmp Synthetase | ATP + NH3 + XMP -> PPi + AMP + 3 H+ + GMP | cytosol | 6.3.4.1, 6.3.5.2 | gva:HMPREF0424_0626 | -
5'-AMP nucleotidase | GMP + H2O <-> Guanosine + Phosphate | cytosol | 3.1.3.5 | bana:BARAN1_0251 | -
Guanosine ribohydrolase | H2O + Guanosine <-> Guanine + beta-D-Ribofuranose | cytosol | 3.2.2.1 | gva:HMPREF0424_0577 or gvg:HMPREF0421_21146 | -
Diphosphate 5-Phospho-Alpha-D-Ribosyltransferase | PRPP + Guanine -> PPi + H+ + GMP | cytosol | 2.4.2.22, 2.4.2.7, 2.4.2.8 | syf:Synpcc7942_2454 or gva:HMPREF0424_1133 or gva:HMPREF0424_0364 or gva:HMPREF0424_0834 | -
Guanylate Kinase | ATP + H+ + GMP <-> ADP + GDP | cytosol | 2.7.4.8 | gva:HMPREF0424_0915 | -
N-Ribosyladenine Ribohydrolase | H2O + Adenosine <-> Adenine + beta-D-Ribofuranose | cytosol | 3.2.2.1, 3.2.2.7 | gva:HMPREF0424_0577 or gvg:HMPREF0421_21146 | -
Amp Phosphoribohydrolase | H2O + AMP <-> alpha-D-Ribose 5-phosphate + Adenine | cytosol | 3.2.2.4 | prag:EKN56_03970 | -
ADENPRIBOSYLTRAN-RXN | PRPP + Adenine -> PPi + AMP + H+ | cytosol | 2.4.2.7, 2.4.2.8 | syf:Synpcc7942_2454 or gva:HMPREF0424_1133 or gva:HMPREF0424_0834 | -
GMP synthase | H2O + ATP + L-Glutamine + XMP -> PPi + AMP + L-Glutamate + 3 H+ + GMP | cytosol | 6.3.5.2 | gva:HMPREF0424_0626 | -
5'-Nucleotidase | H2O + AMP -> Adenosine + Phosphate | cytosol | 3.1.3.5 | bana:BARAN1_0251 | -
APS:ATP adenylyltransferase | APS + ATP -> Sulfate + AppppA + H+ | cytosol | 2.7.7.53 | noy:EXE57_16890 | -
P1,P4-Bis(5'-Adenosyl)-Tetraphosphate Adenylohydrolase | H2O + AppppA <-> ATP + AMP + H+ | cytosol | 3.6.1.17, 3.6.1.61 | pas:Pars_2202 | -
ADP:ATP adenylyltransferase | ATP + ADP -> Phosphate + H+ + AppppA | cytosol | 2.7.7.53 | noy:EXE57_16890 | -
Adenylate Cyclase, Nucleus | ATP -> cAMP + PPi + H+ | cytosol | 4.6.1.1 | aba:Acid345_2395 or same:SAMCFNEI73_pA0217 or lfs:HFV01_24045 or arp:NIES39_A07050 or ter:Tery_3412 or rhl:LPU83_pLPU83d0820 | -
Guanylate Cyclase, Nucleus | GTP -> cGMP + PPi + H+ | cytosol | 4.6.1.1, 4.6.1.2 | aba:Acid345_2395 or same:SAMCFNEI73_pA0217 or lfs:HFV01_24045 or arp:NIES39_A07050 or ter:Tery_3412 or rhl:LPU83_pLPU83d0820 | -
Glutamine Ribosylpyrophosphate 5-Phosphate Amidotransferase | H2O + L-Glutamine + PRPP -> 5-Phosphoribosylamine + PPi + L-Glutamate + H+ | cytosol | 2.4.2.14 | gva:HMPREF0424_1032 | -
Phosphoribosylglycinamide Synthetase | ATP + Glycine + 5-Phosphoribosylamine -> ADP + Phosphate + H+ + GAR | cytosol | 6.3.4.13 | gva:HMPREF0424_1034 | -
1-(5'-Phosphoribosyl)-5-Amino-4-Imidazolecarboxamide:Pyrophosphate Phosphoribosyltransferase | 5-Amino-4-imidazolecarboxyamide + PRPP -> AICAR + PPi + H+ | cytosol | 2.4.2.7 | syf:Synpcc7942_2454 or gva:HMPREF0424_0834 | -
2'-Deoxyinosine-5'-triphosphate pyrophosphohydrolase | dITP + H2O -> dIMP + PPi + 2 H+ | cytosol | 3.6.1.-, 3.6.1.19 | cst:CLOST_0588 or gva:HMPREF0424_0340 | -
GTP diphosphohydrolase (diphosphate-forming) | H2O + GTP -> PPi + 2 H+ + GMP | cytosol | 3.6.1.19, 3.6.1.8 | cst:CLOST_0588 or gva:HMPREF0424_0340 | -
Inosine 5'-triphosphate pyrophosphohydrolase | ITP + H2O -> PPi + 2 H+ + IMP | cytosol | 3.6.1.-, 3.6.1.19, 3.6.1.8 | cst:CLOST_0588 or gva:HMPREF0424_0340 | -
P1,P4-Bis(5'-nucleosyl)-tetraphosphate nucleotidohydrolase | XppppX + H2O -> H+ + XMP + XTP | cytosol | 3.6.1.17 | pas:Pars_2202 | -
XTP pyrophosphohydrolase | XTP + H2O -> PPi + 2 H+ + XMP | cytosol | 3.6.1.-, 3.6.1.19, 3.6.1.66 | cst:CLOST_0588 or gva:HMPREF0424_0340 | -
Bis(5'-Nucleosyl)-Tetraphosphatase (Asymmetrical) | GppppG + H2O -> GTP + H+ + GMP | cytosol | 3.6.1.17 | pas:Pars_2202 | -
AMP polynucleotidylexotransferase | PPi -> ATP | cytosol | 2.7.7.19, 2.7.7.48, 2.7.7.6 | gva:HMPREF0424_1168 or gva:HMPREF0424_0914 or gva:HMPREF0424_1169 or gva:HMPREF0424_0277 | -
Gtp:Rna Guanylyltransferase (Dna-Directed) | PPi -> GTP | cytosol | 2.7.7.48, 2.7.7.6 | gva:HMPREF0424_1168 or gva:HMPREF0424_0914 or gva:HMPREF0424_1169 or gva:HMPREF0424_0277 | -
Gtp Diphosphokinase | ATP + GTP <-> AMP + 2 H+ + Guanosine 5'-triphosphate,3'-diphosphate | cytosol | 2.7.6.5 | gva:HMPREF0424_1091 or gva:HMPREF0424_0704 | -
Guanosine-5'-Triphosphate,3'-Diphosphate Pyrophosphatase | Guanosine 5'-triphosphate,3'-diphosphate + H2O -> Guanosine 3',5'-bis(diphosphate) + Phosphate + H+ | cytosol | 3.6.1.11, 3.6.1.40 | gva:HMPREF0424_0667 | -
Guanosine-3',5'-bis(diphosphate) 3'-pyrophosphohydrolase | H2O + Guanosine 3',5'-bis(diphosphate) -> PPi + GDP | cytosol | 3.1.7.2 | gva:HMPREF0424_0704 | -
5-carboxyamino-1-(5-phospho-D-ribosyl)imidazole carboxymutase | 5'-Phosphoribosyl-4-carboxy-5-aminoimidazole -> 5-phosphoribosyl-5-carboxyaminoimidazole + H+ | cytosol | 5.4.99.18 | gva:HMPREF0424_1038 | -
Sulfate Adenylyltransferase | PPi + APS -> ATP + Sulfate | cytosol | 2.7.7.4 | abq:ABAZ39_06030 or rpe:RPE_1761 or rpd:RPD_1153 or gak:X907_0578 | -
Adenylylsulfate Kinase | ATP + APS <-> 3-phosphoadenylylsulfate + ADP + H+ | cytosol | 2.7.1.25 | abq:ABAZ39_06030 or rpe:RPE_1761 or rpd:RPD_1153 or gak:X907_0578 | -
Polyribonucleotide:Phosphate Guanylyltransferase | Phosphate -> GDP | cytosol | 2.7.7.8 | gva:HMPREF0424_0213 | -
Polyribonucleotide:Phosphate Adenylyltransferase | Phosphate -> ADP | cytosol | 2.7.7.8 | gva:HMPREF0424_0213 | -
2'-Deoxyadenosine 5'-monophosphate phosphohydrolase | H2O + dAMP -> Deoxyadenosine + Phosphate | cytosol | 3.1.3.5 | bana:BARAN1_0251 | -
ATP:deoxyadenosine 5'-phosphotransferase | ATP + Deoxyadenosine <-> ADP + H+ + dAMP | cytosol | 2.7.1.76 | - | -

Subsystem: Purine metabolism